2026097.4 (emmamglass/bacterialvaginosis_interactions): Glycerolipid metabolism
Organism: Bifidobacteriaceae bacterium VN002
4 reactions and 6 genes.
The model file names no subsystems; reactions are grouped by the subsystem or pathway that their identifiers have in BiGG, VMH, KEGG or MetaCyc, so a group may be only a fragment of its pathway.
Gene identifiers with a prefix, such as gom:D7316_01316, appear to be sequence matches in KEGG and can belong to other species.

reaction | equation | compartment | EC | gene rule | PMID
rxn00610_c: Sn-Glycerol-3-Phosphate Phosphohydrolase | Glycerol-3-phosphate + H2O → Glycerol + Phosphate | cytosol | 3.1.3.21 | gom:D7316_01316 or gvh:HMPREF9231_0959 | -
rxn06850_c: Phosphatidylglycerol:Membrane-Derived-Oligosaccharide-D-Glucose Glycerophosphotransferase | Diglucosyl-diacylglycerol + Phosphatidylglycerol ⇌ Glycerophosphoglycoglycerolipid + 1,2-Diacyl-sn-glycerol | cytosol | 2.7.8.20 | ctet:BN906_02139 | -
rxn06139_c: ATP:1,2-diacylglycerol 3-phosphotransferase | 1,2-Diacyl-sn-glycerol + ATP ⇌ ADP + H+ + 1,2-diacyl-sn-glycerol 3-phosphate | cytosol | 2.7.1.107 | apr:Apre_0330 or bdn:BBDE_0462 | -
rxn06219_c: UDPglucose:1,2-diacylglycerol 3-D-glucosyltransferase | UDP-glucose + 1,2-Diacyl-sn-glycerol ⇌ Glcbeta1->3acyl2Gro + UDP | cytosol | 2.4.1.157, 2.4.1.336 | gvg:HMPREF0421_20434 | -

Genes: apr:Apre_0330, bdn:BBDE_0462, gom:D7316_01316, gvh:HMPREF9231_0959, gvg:HMPREF0421_20434, ctet:BN906_02139